One subsystem of Model Exported from COBRA Toolbox (emilpaulitz/PCM), a genome-scale metabolic model of an organism or community that the file does not name: 3 reactions and 5 genes.

- H2O, water + Adenosylhomocysteine -> Homocysteine + Adenosine in the chloroplast. S-adenosyl-L-homocysteine hydrolase (EC 3.13.2.1), encoded by Potri.001G320500 or Potri.017G059400. Evidence and GPR from Uniprot or BRENDA
- Homocysteine + 5-Methyltetrahydropteroyltri-L-glutamate -> L-Methionine + Tetrahydropteroyltri-L-glutamate in the chloroplast. 5-Methyltetrahydropteroyltri-L-glutamate:L-homocysteine S-methyltransferase (EC 2.1.1.14), no gene assigned.
- H2O, water + Adenosine 5-triphosphate + L-Methionine -> Orthophosphate + Diphosphate, Pyrophosphate + S-Adenosylmethionine in the chloroplast. ATP:L-methionine S-adenosyltransferase (EC 2.5.1.6), encoded by lcl_NC_048266.1_prot_XP_034590038.1_891 or lcl_NC_048266.1_prot_XP_034591017.1_889 or lcl_NC_048266.1_prot_XP_034591019.1_890. Evidence and GPR from Uniprot or BRENDA

Genes: lcl_NC_048266.1_prot_XP_034590038.1_891, lcl_NC_048266.1_prot_XP_034591017.1_889, lcl_NC_048266.1_prot_XP_034591019.1_890, Potri.001G320500, Potri.017G059400

Subsystem: MetaCyc:S-adenosyl-L-methionine salvage II